Cysteine Metabolism in an organism or community that the file does not name
Subsystem of iJB785_no_zero_flux_flipped (pnnl-predictive-phenomics/syn_bmca), a genome-scale metabolic model of an organism or community that the file does not name. It holds 5 reactions and 10 genes.
The model file names no subsystems; reactions are grouped by the subsystem or pathway that their identifiers have in BiGG, VMH, KEGG or MetaCyc, so a group may be only a fragment of its pathway.

1. Serine O-acetyltransferase (SERAT), EC 2.3.1.30
   Acetyl-CoA + L-Serine → O-Acetyl-L-serine + Coenzyme A  (cytosol)
   Genes: SYNPCC7942_RS12295 or SYNPCC7942_RS13375

2. Cysteine synthase (CYSS_2), EC 2.5.1.47, 2.5.1.65
   O-Acetyl-L-serine + Hydrogen sulfide → Acetate + L-Cysteine  (cytosol)
   Genes: SYNPCC7942_RS00870 or SYNPCC7942_RS13425 or SYNPCC7942_RS13380 or SYNPCC7942_RS07500

3. Adenylyl-sulfate kinase (ADSK), EC 2.7.1.25
   Adenosine 5'-phosphosulfate + ATP → ADP + H+ + 3'-Phosphoadenylyl sulfate  (cytosol)
   Genes: SYNPCC7942_RS04830

4. Phosphoadenylyl-sulfate reductase (thioredoxin) (PAPSR), EC 1.8.4.8
   3'-Phosphoadenylyl sulfate + Reduced thioredoxin → 2 H+ + Adenosine 3',5'-bisphosphate + Sulfite + Oxidized thioredoxin  (cytosol)
   Genes: SYNPCC7942_RS12715

5. 3',5'-bisphosphate nucleotidase (BPNT), EC 3.1.3.7, 3.1.3.97
   H2O + Adenosine 3',5'-bisphosphate → AMP + Phosphate  (cytosol)
   Genes: SYNPCC7942_RS00880 or SYNPCC7942_RS04960

Genes: SYNPCC7942_RS00870, SYNPCC7942_RS13425, SYNPCC7942_RS13380, SYNPCC7942_RS07500, SYNPCC7942_RS12295, SYNPCC7942_RS13375, SYNPCC7942_RS12715, SYNPCC7942_RS04830, SYNPCC7942_RS00880, SYNPCC7942_RS04960